Biotin metabolism in Staphylococcus aureus subsp aureus 21318
Subsystem of AGORA2 Staphylococcus aureus subsp aureus 21318, a genome-scale metabolic model of Staphylococcus aureus subsp aureus 21318, version 2.01. It holds 4 reactions and 4 genes.

1. 8-amino-7-oxononanoate synthase, EC 2.3.1.47
   L-alanine + H+ + Pimeloyl-CoA <=> 8-Amino-7-oxononanoate + CO2 + CoA  (cytosol)
   MetaNetX MNXR733

2. adenosylmethionine-8-amino-7-oxononanoate transaminase, EC 2.6.1.62
   8-Amino-7-oxononanoate + S-Adenosyl-L-methionine <=> S-Adenosyl-4-methylthio-2-oxobutanoate + 7,8-Diaminononanoate  (cytosol)
   Genes: 904763.3.2210.peg
   MetaNetX MNXR700

3. biotin-carboxyl-carrier-protein:carbon-dioxide ligase (ADP-forming)
   Holocarboxylase (biotin covalent bound to Lys residue of apoC) + ATP + Bicarbonate => ADP + Carboxybiotin-carboxyl-carrier protein + H+ + phosphate  (cytosol)
   Genes: SA21318_2601 and SA21318_0548 and unknown genes

4. Biotin synthase, EC 2.8.1.6
   S-Adenosyl-L-methionine + Dethiobiotin + Sulfur => Biotin + 5-Deoxyadenosine + H+ + L-methionine  (cytosol)
   Genes: 904763.3.2211.peg
   MetaNetX MNXR81823